Pathway: RNA degradation - Corynebacterium pseudotuberculosis C231
KEGG pathway cpq03018
Organism: Corynebacterium pseudotuberculosis C231 (Prokaryotes > Bacteria > Actinomycetota > Corynebacterium)
Projected from a reference pathway through KEGG orthologs, so not all of it need apply to this organism.
Class: Genetic Information Processing > Folding, sorting and degradation

[Genes]
- CPC231_07995: Rne/Rng family ribonuclease [K08300; EC 3.1.26.12]
- CPC231_03585: phosphopyruvate hydratase [K01689; EC 4.2.1.11]
- CPC231_06410: polyribonucleotide nucleotidyltransferase [K00962; EC 2.7.7.8]
- CPC231_04075: DEAD/DEAH box helicase [K05592; EC 5.6.2.7]
- CPC231_04210: transcription termination factor Rho [K03628]
- CPC231_06390: RNase J family beta-CASP ribonuclease [K12574; EC 3.1.-.-]
- dnaK (CPC231_09585): molecular chaperone DnaK [K04043]
- groL (CPC231_09145): chaperonin GroEL [K04077; EC 5.6.1.7]
- groL (CPC231_02130): chaperonin GroEL [K04077; EC 5.6.1.7]
- ppk2 (CPC231_09130): polyphosphate kinase 2 [K22468; EC 2.7.4.34]
- ppk2 (CPC231_03455): polyphosphate kinase 2 [K22468; EC 2.7.4.34]
- CPC231_10565: CCA tRNA nucleotidyltransferase [K00970; EC 2.7.7.19]
